One subsystem of AGORA2 Escherichia coli 2534 86, a genome-scale metabolic model of Escherichia coli 2534 86, version 2.01: 15 reactions and 19 genes.

1. 3,4-Dihydroxy-2-butanone-4-phosphate synthase, EC 4.1.99.12
   D-ribulose 5-phosphate(2-) => 3,4-dihydroxy-2-butanone 4-phosphate + Formate + proton  (cytosol)
   Genes: 754079.3.4160_6.peg

2. riboflavin synthase, EC 2.5.1.9
   4-(1-D-Ribitylamino)-5-aminouracil + 3,4-dihydroxy-2-butanone 4-phosphate => 6,7-Dimethyl-8-(1-D-ribityl)lumazine + 2 Water + hydrogenphosphate  (cytosol)
   Genes: 754079.3.830_8.peg

3. riboflavin synthase, EC 2.5.1.9
   2 6,7-Dimethyl-8-(1-D-ribityl)lumazine => 4-(1-D-Ribitylamino)-5-aminouracil + Riboflavin  (cytosol)
   Genes: 754079.3.2461_10.peg

4. CTP:riboflavin 5-phosphotransferase
   CTP + Riboflavin <=> CDP + FMN + proton  (cytosol)
   Genes: WP_001297158.1

5. FMN Adenylyltransferase, EC 2.7.7.2
   ATP + FMN + proton => Flavin adenine dinucleotide oxidized + Diphosphate  (cytosol)
   Genes: 754079.3.380_19_17.peg

6. FMN reductase, EC 1.5.1.29
   FMN + proton + Nicotinamide adenine dinucleotide - reduced => Reduced FMN + Nicotinamide adenine dinucleotide  (cytosol)
   Genes: WP_001028095.1 or EC253486_RS17910

7. Riboflavin Kinase, EC 2.7.1.26
   ATP + Riboflavin => ADP + FMN + proton  (cytosol)
   Genes: 754079.3.380_19_17.peg

8. diaminohydroxyphosphoribosylaminopryrimidine deaminase (25drapp), EC 3.5.4.26
   2,5-Diamino-6-(ribosylamino)-4-(3H)-pyrimidinone 5-phosphate + Water + proton => 5-Amino-6-(5-phosphoribosylamino)uracil + Ammonium  (cytosol)
   Genes: 754079.3.829_2_5.peg

9. 5-amino-6-(5-phosphoribosylamino)uracil reductase, EC 1.1.1.193
   5-Amino-6-(5-phosphoribosylamino)uracil + proton + Nicotinamide adenine dinucleotide phosphate - reduced => 5-Amino-6-(5-phosphoribitylamino)uracil + Nicotinamide adenine dinucleotide phosphate  (cytosol)
   Genes: 754079.3.829_2_5.peg

10. pyrimidine phosphatase, EC 3.1.3.-
   5-Amino-6-(5-phosphoribitylamino)uracil + Water => 4-(1-D-Ribitylamino)-5-aminouracil + hydrogenphosphate  (cytosol)
   Genes: WP_001344715.1

11. Ferroxidase, EC 1.16.3.1
   4 Fe2+ + 4 proton + O2 => 4 Fe3+ + 2 Water  (cytosol)
   Genes: EC253486_RS18520

12. GTP cyclohydrolase II, EC 3.5.4.25
   GTP + 3 Water => 2,5-Diamino-6-hydroxy-4-(5-phosphoribosylamino)-pyrimidine + Formate + 2 proton + Diphosphate  (cytosol)
   Genes: 754079.3.2001.peg

13. diaminohydroxyphosphoribosylaminopyrimidine deaminase, EC 3.5.4.26
   2,5-Diamino-6-hydroxy-4-(5-phosphoribosylamino)-pyrimidine + Water + proton => 5-Amino-6-(5-phosphoribosylamino)uracil + Ammonium  (cytosol)
   Genes: (EC253486_RS20535 and EC253486_RS20535) or (EC253486_RS07060 or WP_001295158.1)

14. GTP diphosphokinase, EC 2.7.6.5
   ATP + GTP => AMP + Guanosine 3-diphosphate 5-triphosphate + proton  (cytosol)
   Genes: EC253486_RS07540 or EC253486_RS03160 or WP_000226815.1

15. 5-Nucleotidase (dTMP), EC 3.1.3.35, 3.1.3.5, 3.1.3.89
   Water + NMN => hydrogenphosphate + N-Ribosylnicotinamide  (cytosol)
   Genes: EC253486_RS20185 or EC253486_RS0127760

Subsystem: Vitamin B2 metabolism